Pathway: Nicotinate and nicotinamide metabolism - Alteromonas mediterranea DE
KEGG pathway amc00760
Organism: Alteromonas mediterranea DE (Prokaryotes > Bacteria > other Gammaproteobacteria > Alteromonas)
Genes are placed on KEGG's reference pathway by orthology. The organism may not use every step.
Only part of this genome's gene assignments is listed here.
Class: Metabolism > Metabolism of cofactors and vitamins

[Reactions]
* Deamino-NAD+ => Nicotinate D-ribonucleotide. Deamino-NAD+ + H2O <=> AMP + Nicotinate D-ribonucleotide (R03004, EC 3.6.1.22). Catalysed by NAD+ diphosphatase: MADE_000001023595.
* NAD+ => Nicotinamide D-ribonucleotide. NAD+ + H2O <=> AMP + Nicotinamide D-ribonucleotide (R00103, EC 3.6.1.22). Catalysed by NAD+ diphosphatase: MADE_000001023595.
* NAD+ => NADP+. ATP + NAD+ <=> ADP + NADP+ (R00104, EC 2.7.1.23). Catalysed by NAD+ kinase: ppnK (MADE_1006990).
